Rectum.out.p_ctg.gfa.seq.fa.len.circular.fa.090 (ParkinsonLab/ChickenGIT_modeling): UTP and CTP de novo biosynthesis
Organism: an organism or community that the file does not name
5 reactions and 3 genes.

reaction | equation | compartment | EC | gene rule | PMID
rxn00119_c0: ATP:UMP phosphotransferase | H+ + ATP + UMP ⇌ ADP + UDP | cytosol | 2.7.4.22, 2.7.4.14, 2.7.4.5 | Rectum_out_p_ctg_gfa_seq_fa_len_circular_932788_933483 | -
rxn00364_c0: ATP:CMP phosphotransferase | H+ + ATP + CMP → ADP + CDP | cytosol | 2.7.4.22, 2.7.4.14, 2.7.4.5 | Rectum_out_p_ctg_gfa_seq_fa_len_circular_751754_752380 or Rectum_out_p_ctg_gfa_seq_fa_len_circular_932788_933483 | -
rxn00410_c0: UTP:ammonia ligase(ADP-forming) | ATP + NH3 + UTP → Phosphate + 2 H+ + ADP + CTP | cytosol | 6.3.4.2 | Rectum_out_p_ctg_gfa_seq_fa_len_circular_679553_681127 | -
rxn00412_c0: UTP:L-glutamine amido-ligase (ADP-forming) | H2O + ATP + L-Glutamine + UTP → Phosphate + 2 H+ + ADP + L-Glutamate + CTP | cytosol | 6.3.4.2 | Rectum_out_p_ctg_gfa_seq_fa_len_circular_679553_681127 | -
rxn01219_c0: ATP:dCMP phosphotransferase | H+ + ATP + dCMP ⇌ ADP + dCDP | cytosol | 2.7.4.22, 2.7.4.14, 2.7.4.5 | Rectum_out_p_ctg_gfa_seq_fa_len_circular_751754_752380 or Rectum_out_p_ctg_gfa_seq_fa_len_circular_932788_933483 | -

Genes: Rectum_out_p_ctg_gfa_seq_fa_len_circular_932788_933483, Rectum_out_p_ctg_gfa_seq_fa_len_circular_751754_752380, Rectum_out_p_ctg_gfa_seq_fa_len_circular_679553_681127